Lactobacillus mali KCTC 3596 = DSM 20444 (Tjmoutinho/Lactobacillus): Fructose and mannose metabolism
Organism: Liquorilactobacillus mali KCTC 3596 = DSM 20444
11 reactions and 12 genes.
The model file names no subsystems; reactions are grouped by the subsystem or pathway that their identifiers have in BiGG, VMH, KEGG or MetaCyc, so a group may be only a fragment of its pathway.

1. rxn02313, EC 1.1.1.-
   NADPH + H+ + L-Sorbose 1P <=> NADP + Sorbitol 6-phosphate  (cytosol)
   Genes: 1046596_._4_._peg_._1836

2. D-sorbitol-6-phosphate:NAD 2-oxidoreductase, EC 1.1.1.140
   NAD + Sorbitol 6-phosphate <=> NADH + H+ + D-fructose-6-phosphate  (cytosol)
   Genes: (1046596_._4_._peg_._1838 or 1046596_._4_._peg_._2114) or (1046596_._4_._peg_._1838 or 1046596_._4_._peg_._2114)

3. ATP:6-deoxy-L-galactose 1-phosphotransferase, EC 2.7.1.52
   ATP + L-Fucose <=> ADP + H+ + L-Fucose 1-phosphate  (cytosol)
   Genes: 1046596_._4_._peg_._1318

4. ATP:D-fructose 1-phosphotransferase, EC 2.7.1.3
   ATP + D-Fructose <=> ADP + H+ + D-fructose-1-phosphate  (cytosol)
   Genes: 1046596_._4_._peg_._1145

5. ATP:D-fructose-1-phosphate 6-phosphotransferase, EC 2.7.1.56
   ATP + D-fructose-1-phosphate <=> ADP + H+ + D-fructose-1,6-bisphosphate  (cytosol)
   Genes: 1046596_._4_._peg_._1318

6. D-Fructose 1-phosphate D-glyceraldehyde-3-phosphate-lyase, EC 4.1.2.13
   D-fructose-1-phosphate <=> Glycerone-phosphate + D-Glyceraldehyde  (cytosol)
   Genes: 1046596_._4_._peg_._2349

7. L-Rhamnulose-1-phosphate lactaldehyde-lyase, EC 4.1.2.19
   L-Rhamnulose 1-phosphate <=> Glycerone-phosphate + L-Lactaldehyde  (cytosol)
   Genes: 1046596_._4_._peg_._1628 or 1046596_._4_._peg_._570

8. ATP:D-glyceraldehyde 3-phosphotransferase, EC 2.7.1.28
   ATP + D-Glyceraldehyde <=> ADP + H+ + Glyceraldehyde3-phosphate  (cytosol)
   Genes: 1046596_._4_._peg_._1982

9. L-Rhamnose ketol-isomerase, EC 5.3.1.14
   L-Rhamnose <=> L-Rhamnulose  (cytosol)
   Genes: 1046596_._4_._peg_._1627 or 1046596_._4_._peg_._1627

10. ATP:L-rhamnulose 1-phosphotransferase, EC 2.7.1.5
   ATP + L-Rhamnulose <=> ADP + H+ + L-Rhamnulose 1-phosphate  (cytosol)
   Genes: 1046596_._4_._peg_._1625

11. D-Mannose 6-phosphate 1,6-phosphomutase, EC 5.4.2.8
   D-mannose-6-phosphate <=> D-Mannose1-phosphate  (cytosol)
   Genes: 1046596_._4_._peg_._89